A KEGG organism pathway
Organism: Rhodoferax sp. WC2427 (Prokaryotes > Bacteria > Betaproteobacteria > Rhodoferax) (part 2 of 2)
Genes are placed on KEGG's reference pathway by orthology. The organism may not use every step.

[Further reactions]
  L-Serine <=> 5,10-Methylenetetrahydromethanopterin. L-Serine + 5,6,7,8-Tetrahydromethanopterin <=> 5,10-Methylenetetrahydromethanopterin + Glycine + H2O (R09099, EC 2.1.2.1). Catalysed by glycine hydroxymethyltransferase: glyA.
  2-Phospho-D-glycerate <=> 3-Phospho-D-glycerate (R01518, EC 5.4.2.11). Catalysed by 2,3-bisphosphoglycerate-dependent phosphoglycerate mutase: gpmA (AB3G31_07730); 2,3-bisphosphoglycerate-dependent phosphoglycerate mutase: AB3G31_18780.
  alpha-D-Glucose 6-phosphate <=> beta-D-Fructose 6-phosphate (R02740, EC 5.3.1.9). Catalysed by glucose-6-phosphate isomerase: pgi.
  Toluate <=> cis-1,2-Dihydroxy-4-methylcyclohexa-3,5-diene-1-carboxylate. Toluate + Oxygen + NADPH + H+ <=> cis-1,2-Dihydroxy-4-methylcyclohexa-3,5-diene-1-carboxylate + NADP+ (R05291, EC 1.14.12.-). Catalysed by benzoate/toluate 1,2-dioxygenase subunit alpha: benA; benzoate/toluate 1,2-dioxygenase subunit beta: benB; benzoate/toluate 1,2-dioxygenase reductase component: benC.
  cis-1,2-Dihydroxy-4-methylcyclohexa-3,5-diene-1-carboxylate <=> 4-Methylcatechol. cis-1,2-Dihydroxy-4-methylcyclohexa-3,5-diene-1-carboxylate + NADP+ <=> 4-Methylcatechol + CO2 + NADPH + H+ (R05293, EC 1.3.1.67). Catalysed by dihydroxycyclohexadiene carboxylate dehydrogenase: AB3G31_14830.
  4-Maleylacetoacetate <=> 4-Fumarylacetoacetate (R03181, EC 5.2.1.2). Catalysed by maleylacetoacetate isomerase: maiA (AB3G31_16615).
  Benzene-1,2,4-triol <=> 2-Maleylacetate. Benzene-1,2,4-triol + Oxygen <=> 2-Maleylacetate (R03891, EC 1.13.11.37). Catalysed by hydroxyquinol 1,2-dioxygenase: AB3G31_03220.
  Benzene-1,2,4-triol <=> 3-Hydroxy-cis,cis-muconate. Benzene-1,2,4-triol + Oxygen <=> 3-Hydroxy-cis,cis-muconate (R04061, EC 1.13.11.37). Catalysed by hydroxyquinol 1,2-dioxygenase: AB3G31_03220.
  3-Fumarylpyruvate <=> Fumarate + Pyruvate. 3-Fumarylpyruvate + H2O <=> Fumarate + Pyruvate (R01085, EC 3.7.1.20). Catalysed by fumarylpyruvate hydrolase: AB3G31_16525.
  3,4-Dihydroxybenzoate <=> 4-Carboxy-2-hydroxymuconate semialdehyde. 3,4-Dihydroxybenzoate + Oxygen <=> 4-Carboxy-2-hydroxymuconate semialdehyde (R01632, EC 1.13.11.8). Catalysed by protocatechuate 4,5-dioxygenase, alpha chain: ligA (AB3G31_09655), AB3G31_09750; protocatechuate 4,5-dioxygenase, beta chain: AB3G31_09660, AB3G31_09755.
  Formate <=> CO2. Formate + NAD+ <=> H+ + CO2 + NADH (R00519, EC 1.17.1.9). Catalysed by formate dehydrogenase major subunit: fdhF (AB3G31_05360); formate dehydrogenase iron-sulfur subunit: AB3G31_05355; formate dehydrogenase subunit delta: AB3G31_05370; formate dehydrogenase subunit gamma: AB3G31_05350.
  4-Hydroxybenzoate <=> 3,4-Dihydroxybenzoate. 4-Hydroxybenzoate + Oxygen + NADPH + H+ <=> 3,4-Dihydroxybenzoate + NADP+ + H2O (R01298, EC 1.14.13.2). Catalysed by p-hydroxybenzoate 3-monooxygenase: pobA (AB3G31_12465).
  Benzoate <=> (1R,6S)-1,6-Dihydroxycyclohexa-2,4-diene-1-carboxylate. Benzoate + NADPH + H+ + Oxygen <=> (1R,6S)-1,6-Dihydroxycyclohexa-2,4-diene-1-carboxylate + NADP+ (R05622, EC 1.14.12.10). Catalysed by benzoate/toluate 1,2-dioxygenase subunit alpha: benA; benzoate/toluate 1,2-dioxygenase subunit beta: benB; benzoate/toluate 1,2-dioxygenase reductase component: benC.
  Formaldehyde <=> Formate. Formaldehyde + NAD+ + H2O <=> Formate + NADH + H+ (R00604, EC 1.2.1.46). Catalysed by glutathione-independent formaldehyde dehydrogenase: fdhA (AB3G31_21495).
  Formaldehyde <=> S-(Hydroxymethyl)glutathione. Glutathione + Formaldehyde <=> S-(Hydroxymethyl)glutathione (R06982, EC 4.4.1.22). Catalysed by S-(hydroxymethyl)glutathione synthase: gfa (AB3G31_08910).
  S-(Hydroxymethyl)glutathione <=> S-Formylglutathione. S-(Hydroxymethyl)glutathione + NAD+ <=> S-Formylglutathione + NADH + H+ (R06983, EC 1.1.1.284). Catalysed by S-(hydroxymethyl)glutathione dehydrogenase / alcohol dehydrogenase: AB3G31_03195, AB3G31_08905, AB3G31_14420.
  S-Formylglutathione <=> Formate. S-Formylglutathione + H2O <=> Formate + Glutathione (R00527, EC 3.1.2.12). Catalysed by S-formylglutathione hydrolase: fghA (AB3G31_03200), fghA (AB3G31_14425).
  3-Hydroxybenzaldehyde <=> 3-Hydroxybenzoate. 3-Hydroxybenzaldehyde + NAD+ + H2O <=> 3-Hydroxybenzoate + NADH + H+ (R07667, EC 1.2.1.28). Catalysed by benzaldehyde dehydrogenase (NAD): AB3G31_22000.
  4-Hydroxybenzaldehyde <=> 4-Hydroxybenzoate. 4-Hydroxybenzaldehyde + NAD+ + H2O <=> 4-Hydroxybenzoate + NADH + H+ (R01293, EC 1.2.1.28). Catalysed by benzaldehyde dehydrogenase (NAD): AB3G31_22000.
  D-Gluconic acid <=> 6-Phospho-D-gluconate. ATP + D-Gluconic acid <=> ADP + 6-Phospho-D-gluconate (R01737, EC 2.7.1.12). Catalysed by gluconokinase: AB3G31_07130.
  D-Gluconic acid <=> 2-Keto-D-gluconic acid. D-Gluconic acid + NADP+ <=> 2-Keto-D-gluconic acid + NADPH + H+ (R01739, EC 1.1.1.215). Catalysed by glyoxylate/hydroxypyruvate/2-ketogluconate reductase: AB3G31_08100.
  L-Aspartate 4-semialdehyde <=> (2S,4S)-4-Hydroxy-2,3,4,5-tetrahydrodipicolinate. L-Aspartate 4-semialdehyde + Pyruvate <=> (2S,4S)-4-Hydroxy-2,3,4,5-tetrahydrodipicolinate + H2O (R10147, EC 4.3.3.7). Catalysed by 4-hydroxy-tetrahydrodipicolinate synthase: AB3G31_09425, dapA (AB3G31_14375).
  2-Hydroxy-5-carboxymethylmuconate semialdehyde <=> 5-Carboxymethyl-2-hydroxymuconate. 2-Hydroxy-5-carboxymethylmuconate semialdehyde + NADP+ + H2O <=> 5-Carboxymethyl-2-hydroxymuconate + NADPH + H+ (R04419, EC 1.1.1.312). Catalysed by 2-hydroxy-4-carboxymuconate semialdehyde hemiacetal dehydrogenase: AB3G31_09665.
  3-Hydroxypimeloyl-CoA <=> 3-Oxopimeloyl-CoA. 3-Hydroxypimeloyl-CoA + NAD+ <=> 3-Oxopimeloyl-CoA + NADH + H+ (R05305, EC 1.1.1.35). Catalysed by 3-hydroxyacyl-CoA dehydrogenase: AB3G31_02010, AB3G31_12090.
  3-Oxopimeloyl-CoA <=> Glutaryl-CoA. 3-Oxopimeloyl-CoA + CoA <=> Glutaryl-CoA + Acetyl-CoA (R05586, EC 2.3.1.16). Catalysed by acetyl-CoA acyltransferase: AB3G31_12085, AB3G31_02020.
  Xanthine <=> Urate. Xanthine + NAD+ + H2O <=> Urate + NADH + H+ (R02103, EC 1.17.1.4). Catalysed by xanthine dehydrogenase small subunit: xdhA (AB3G31_08370); xanthine dehydrogenase large subunit: xdhB (AB3G31_08365).
  5-Hydroxyisourate <=> 5-Hydroxy-2-oxo-4-ureido-2,5-dihydro-1H-imidazole-5-carboxylate. 5-Hydroxyisourate + H2O <=> 5-Hydroxy-2-oxo-4-ureido-2,5-dihydro-1H-imidazole-5-carboxylate (R06601, EC 3.5.2.17). Catalysed by 5-hydroxyisourate hydrolase: uraH (AB3G31_07650).
  (S)-Allantoin <=> Allantoate. (S)-Allantoin + H2O <=> Allantoate (R02425, EC 3.5.2.5). Catalysed by allantoinase: puuE (AB3G31_07640).
  Urea <=> HCO3- + Ammonia. Urea + 2 H2O <=> HCO3- + 2 Ammonia (R13420, EC 3.5.1.5). Catalysed by urease subunit alpha: ureC (AB3G31_06890); urease subunit beta: AB3G31_06895; urease subunit gamma: AB3G31_06905.
  Ammonia <=> L-Glutamine. ATP + L-Glutamate + Ammonia <=> ADP + Orthophosphate + L-Glutamine (R00253, EC 6.3.1.2). Catalysed by glutamine synthetase: AB3G31_00410, AB3G31_13400.
  Allantoate <=> (S)-Ureidoglycine. Allantoate + H2O <=> (S)-Ureidoglycine + Ammonia + CO2 (R02423, EC 3.5.3.9). Catalysed by allantoate deiminase: uraD (AB3G31_07635).
  (S)-Allantoin <=> (R)(-)-Allantoin (R03925, EC 5.1.99.3). Catalysed by allantoin racemase: AB3G31_00490.
  3-Oxoadipate <=> 2-Maleylacetate. 3-Oxoadipate + NAD+ <=> 2-Maleylacetate + NADH + H+ (R02988, EC 1.3.1.32). Catalysed by maleylacetate reductase: AB3G31_03235.
  3-Oxoadipate <=> 2-Maleylacetate. 3-Oxoadipate + NADP+ <=> 2-Maleylacetate + NADPH + H+ (R02989, EC 1.3.1.32). Catalysed by maleylacetate reductase: AB3G31_03235.
  3-Oxoadipate <=> 3-Oxoadipyl-CoA. Succinyl-CoA + 3-Oxoadipate <=> Succinate + 3-Oxoadipyl-CoA (R02990, EC 2.8.3.6). Catalysed by 3-oxoadipate CoA-transferase, alpha subunit: AB3G31_14850; 3-oxoadipate CoA-transferase, beta subunit: AB3G31_14855.
  Thiosulfate <=> Sulfite. Thiosulfate + Cyanide ion <=> Sulfite + Thiocyanate (R01931, EC 2.8.1.1). Catalysed by thiosulfate/3-mercaptopyruvate sulfurtransferase: AB3G31_05030.
  Parapyruvate <=> Pyruvate. Parapyruvate <=> 2 Pyruvate (R00008, EC 4.1.3.17). Catalysed by 4-hydroxy-4-methyl-2-oxoglutarate aldolase: ligK (AB3G31_09645).
  4-Carboxy-4-hydroxy-2-oxoadipate <=> Pyruvate + Oxaloacetate. 4-Carboxy-4-hydroxy-2-oxoadipate <=> Oxaloacetate + Pyruvate (R00350, EC 4.1.3.17). Catalysed by 4-hydroxy-4-methyl-2-oxoglutarate aldolase: ligK.
  O-Phospho-L-serine <=> L-Serine. O-Phospho-L-serine + H2O <=> L-Serine + Orthophosphate (R00582, EC 3.1.3.3). Catalysed by phosphoserine phosphatase: serB (AB3G31_12945).
  Ethanol <=> Acetaldehyde. Ethanol + NADP+ <=> Acetaldehyde + NADPH + H+ (R00746, EC 1.1.1.2). Catalysed by alcohol dehydrogenase (NADP+): AB3G31_00565.
  Ethanol <=> Acetaldehyde. Ethanol + NAD+ <=> Acetaldehyde + NADH + H+ (R00754, EC 1.1.1.1). Catalysed by S-(hydroxymethyl)glutathione dehydrogenase / alcohol dehydrogenase: AB3G31_03195, AB3G31_08905, AB3G31_14420.
  D-Fructose 1-phosphate <=> Glycerone phosphate. D-Fructose 1-phosphate <=> Glycerone phosphate + D-Glyceraldehyde (R02568, EC 4.1.2.13). Catalysed by fructose-bisphosphate aldolase, class II: fba.
  alpha-D-Glucose <=> beta-D-Glucose (R01602, EC 5.1.3.3). Catalysed by aldose 1-epimerase: AB3G31_10230, AB3G31_16050.
  D-Glucono-1,5-lactone <=> D-Gluconic acid. D-Glucono-1,5-lactone + H2O <=> D-Gluconic acid (R01519, EC 3.1.1.17). Catalysed by gluconolactonase: AB3G31_05380.
  beta-D-Glucose <=> beta-D-Glucose 6-phosphate. ATP + beta-D-Glucose <=> ADP + beta-D-Glucose 6-phosphate (R01600, EC 2.7.1.2). Catalysed by glucokinase: AB3G31_18730.
  alpha-D-Glucose <=> alpha-D-Glucose 6-phosphate. ATP + alpha-D-Glucose <=> ADP + alpha-D-Glucose 6-phosphate (R01786, EC 2.7.1.2). Catalysed by glucokinase: AB3G31_18730.
  D-Glucose 1-phosphate <=> alpha-D-Glucose 6-phosphate (R00959, EC 5.4.2.2). Catalysed by phosphoglucomutase: pgm (AB3G31_12065).
  myo-Inositol <=> 2,4,6/3,5-Pentahydroxycyclohexanone. myo-Inositol + NAD+ <=> 2,4,6/3,5-Pentahydroxycyclohexanone + NADH + H+ (R01183, EC 1.1.1.18). Catalysed by myo-inositol 2-dehydrogenase / D-chiro-inositol 1-dehydrogenase: AB3G31_00685, iolG (AB3G31_03250), iolG (AB3G31_07040), AB3G31_07045, iolG (AB3G31_08415), AB3G31_16045.
  2,4,6/3,5-Pentahydroxycyclohexanone <=> 3D-3,5/4-Trihydroxycyclohexane-1,2-dione. 2,4,6/3,5-Pentahydroxycyclohexanone <=> 3D-3,5/4-Trihydroxycyclohexane-1,2-dione + H2O (R02782, EC 4.2.1.44). Catalysed by inosose dehydratase: iolE (AB3G31_14915).
  3D-3,5/4-Trihydroxycyclohexane-1,2-dione <=> 5-Deoxy-D-glucuronate. 3D-3,5/4-Trihydroxycyclohexane-1,2-dione + H2O <=> 5-Deoxy-D-glucuronate (R08603, EC 3.7.1.22). Catalysed by 3D-(3,5/4)-trihydroxycyclohexane-1,2-dione acylhydrolase (decyclizing): iolD (AB3G31_14910).
  5-Deoxy-D-glucuronate <=> 2-Deoxy-5-keto-D-gluconic acid (R08503, EC 5.3.1.30). Catalysed by 5-deoxy-glucuronate isomerase: iolB (AB3G31_14920).
  2-Deoxy-5-keto-D-gluconic acid <=> 2-Deoxy-5-keto-D-gluconic acid 6-phosphate. 2-Deoxy-5-keto-D-gluconic acid + ATP <=> 2-Deoxy-5-keto-D-gluconic acid 6-phosphate + ADP (R05661, EC 2.7.1.92). Catalysed by 5-dehydro-2-deoxygluconokinase: iolC (AB3G31_14905).
  Pyridoxamine <=> Pyridoxal. Pyridoxamine + H2O + Oxygen <=> Pyridoxal + Ammonia + Hydrogen peroxide (R01710, EC 1.4.3.5). Catalysed by pyridoxamine 5'-phosphate oxidase: pdxH (AB3G31_11785).
  Pyridoxine <=> Pyridoxal. Pyridoxine + Oxygen <=> Pyridoxal + Hydrogen peroxide (R01711, EC 1.4.3.5). Catalysed by pyridoxamine 5'-phosphate oxidase: pdxH.
  L-Homoserine <=> O-Phospho-L-homoserine. ATP + L-Homoserine <=> ADP + O-Phospho-L-homoserine (R01771, EC 2.7.1.39). Catalysed by homoserine kinase type II: AB3G31_05020.
  O-Phospho-L-homoserine <=> L-Threonine. O-Phospho-L-homoserine + H2O <=> L-Threonine + Orthophosphate (R01466, EC 4.2.3.1). Catalysed by threonine synthase: thrC (AB3G31_04750).
  L-Threonine <=> Glycine. L-Threonine <=> Glycine + Acetaldehyde (R00751, EC 4.1.2.48). Catalysed by threonine aldolase: ltaE (AB3G31_18030).
  L-Homoserine <=> L-Aspartate 4-semialdehyde. L-Homoserine + NAD+ <=> L-Aspartate 4-semialdehyde + NADH + H+ (R01773, EC 1.1.1.3). Catalysed by homoserine dehydrogenase: AB3G31_04740.
  L-Homoserine <=> L-Aspartate 4-semialdehyde. L-Homoserine + NADP+ <=> L-Aspartate 4-semialdehyde + NADPH + H+ (R01775, EC 1.1.1.3). Catalysed by homoserine dehydrogenase: AB3G31_04740.
  L-Homoserine <=> O-Succinyl-L-homoserine. Succinyl-CoA + L-Homoserine <=> CoA + O-Succinyl-L-homoserine (R01777, EC 2.3.1.46). Catalysed by homoserine O-acetyltransferase/O-succinyltransferase: AB3G31_01870.
  L-Rhamnose <=> L-Rhamnulose (R02437, EC 5.3.1.14). Catalysed by L-rhamnose isomerase / sugar isomerase: rhaI (AB3G31_07820).
  (S)-Lactaldehyde <=> (S)-Lactate. (S)-Lactaldehyde + NAD+ + H2O <=> (S)-Lactate + NADH + H+ (R01446, EC 1.2.1.22). Catalysed by lactaldehyde dehydrogenase / glycolaldehyde dehydrogenase: aldA.
  (S)-Lactate <=> Pyruvate. (S)-Lactate + NAD+ <=> Pyruvate + NADH + H+ (R00703, EC 1.1.1.27). Catalysed by L-lactate dehydrogenase: AB3G31_03680.
  epsilon-Caprolactone <=> 6-Hydroxyhexanoic acid. epsilon-Caprolactone + H2O <=> 6-Hydroxyhexanoic acid (R03751, EC 3.1.1.17). Catalysed by gluconolactonase: AB3G31_05380.
  N-Succinyl-LL-2,6-diaminoheptanedioate <=> LL-2,6-Diaminoheptanedioate. N-Succinyl-LL-2,6-diaminoheptanedioate + H2O <=> Succinate + LL-2,6-Diaminoheptanedioate (R02734, EC 3.5.1.18). Catalysed by succinyl-diaminopimelate desuccinylase: dapE (AB3G31_13125).
  LL-2,6-Diaminoheptanedioate <=> meso-2,6-Diaminoheptanedioate (R02735, EC 5.1.1.7). Catalysed by diaminopimelate epimerase: dapF (AB3G31_19675).
  meso-2,6-Diaminoheptanedioate <=> L-Lysine. meso-2,6-Diaminoheptanedioate <=> L-Lysine + CO2 (R00451, EC 4.1.1.20). Catalysed by diaminopimelate decarboxylase: lysA (AB3G31_03335), AB3G31_05630.
  Vanillate <=> 3,4-Dihydroxybenzoate. Vanillate + Oxygen + NADH + H+ <=> 3,4-Dihydroxybenzoate + NAD+ + H2O + Formaldehyde (R05274, EC 1.14.13.82). Catalysed by vanillate monooxygenase: AB3G31_09145; vanillate monooxygenase ferredoxin subunit: AB3G31_09150.
  2-Carboxy-2,5-dihydro-5-oxofuran-2-acetate <=> 3-Carboxy-cis,cis-muconate (R03307, EC 5.5.1.2). Catalysed by 3-carboxy-cis,cis-muconate cycloisomerase: pcaB (AB3G31_11005).
  2-Carboxy-2,5-dihydro-5-oxofuran-2-acetate <=> 2-Oxo-2,3-dihydrofuran-5-acetate. 2-Carboxy-2,5-dihydro-5-oxofuran-2-acetate <=> 2-Oxo-2,3-dihydrofuran-5-acetate + CO2 (R03470, EC 4.1.1.44). Catalysed by 4-carboxymuconolactone decarboxylase: pcaC (AB3G31_17500).
  3-Hydroxy-3-(4-methylpent-3-en-1-yl)glutaryl-CoA <=> 7-Methyl-3-oxo-6-octenoyl-CoA. 3-Hydroxy-3-(4-methylpent-3-en-1-yl)glutaryl-CoA <=> 7-Methyl-3-oxo-6-octenoyl-CoA + Acetate (R08090, EC 4.1.3.4). Catalysed by hydroxymethylglutaryl-CoA lyase: AB3G31_08455, AB3G31_20170.
  7-Methyl-3-oxo-6-octenoyl-CoA <=> 5-Methylhex-4-enoyl-CoA + Acetyl-CoA. 7-Methyl-3-oxo-6-octenoyl-CoA + CoA <=> 5-Methylhex-4-enoyl-CoA + Acetyl-CoA (R08091, EC 2.3.1.16). Catalysed by acetyl-CoA acyltransferase: AB3G31_12085, AB3G31_02020.
  (2E)-5-Methylhexa-2,4-dienoyl-CoA <=> 3-Hydroxy-5-methylhex-4-enoyl-CoA. (2E)-5-Methylhexa-2,4-dienoyl-CoA + H2O <=> 3-Hydroxy-5-methylhex-4-enoyl-CoA (R08093, EC 4.2.1.17). Catalysed by enoyl-CoA hydratase: AB3G31_18415.
  5-Methyl-3-oxo-4-hexenoyl-CoA <=> 3-Methylcrotonyl-CoA. 5-Methyl-3-oxo-4-hexenoyl-CoA + CoA <=> 3-Methylcrotonyl-CoA + Acetyl-CoA (R08095, EC 2.3.1.16). Catalysed by acetyl-CoA acyltransferase: AB3G31_12085, AB3G31_02020.
  2-Chloromaleylacetate <=> 2-Maleylacetate. 2-Chloromaleylacetate + NADH <=> 2-Maleylacetate + NAD+ + Cl- (R05355, EC 1.3.1.32). Catalysed by maleylacetate reductase: AB3G31_03235.
  O-Phospho-L-serine <=> 3-Phosphonooxypyruvate. O-Phospho-L-serine + 2-Oxoglutarate <=> 3-Phosphonooxypyruvate + L-Glutamate (R04173, EC 2.6.1.52). Catalysed by phosphoserine aminotransferase: serC (AB3G31_05560).
  2,3,4,5-Tetrahydrodipicolinate <=> (2S,4S)-4-Hydroxy-2,3,4,5-tetrahydrodipicolinate. 2,3,4,5-Tetrahydrodipicolinate + NAD+ + H2O <=> (2S,4S)-4-Hydroxy-2,3,4,5-tetrahydrodipicolinate + NADH + H+ (R04198, EC 1.17.1.8). Catalysed by 4-hydroxy-tetrahydrodipicolinate reductase: dapB (AB3G31_20295).
  2,3,4,5-Tetrahydrodipicolinate <=> (2S,4S)-4-Hydroxy-2,3,4,5-tetrahydrodipicolinate. 2,3,4,5-Tetrahydrodipicolinate + NADP+ + H2O <=> (2S,4S)-4-Hydroxy-2,3,4,5-tetrahydrodipicolinate + NADPH + H+ (R04199, EC 1.17.1.8). Catalysed by 4-hydroxy-tetrahydrodipicolinate reductase: dapB.
  3-Chloro-cis,cis-muconate <=> Protoanemonin. 3-Chloro-cis,cis-muconate <=> Protoanemonin + Hydrochloric acid + CO2 (R05390, EC 5.5.1.1). Catalysed by muconate cycloisomerase: AB3G31_14790.
  Protoanemonin <=> cis-Acetylacrylate. Protoanemonin + H2O <=> cis-Acetylacrylate (R05510, EC 3.1.1.45). Catalysed by carboxymethylenebutenolidase: AB3G31_01110, AB3G31_02040, AB3G31_08735.
  2-Hydroxy-2-hydropyrone-4,6-dicarboxylate <=> 2-Pyrone-4,6-dicarboxylate. 2-Hydroxy-2-hydropyrone-4,6-dicarboxylate + NAD+ <=> 2-Pyrone-4,6-dicarboxylate + NADH + H+ (R04278, EC 1.1.1.312). Catalysed by 2-hydroxy-4-carboxymuconate semialdehyde hemiacetal dehydrogenase: AB3G31_09665.
  2-Pyrone-4,6-dicarboxylate <=> (1E)-4-Oxobut-1-ene-1,2,4-tricarboxylate. 2-Pyrone-4,6-dicarboxylate + H2O <=> (1E)-4-Oxobut-1-ene-1,2,4-tricarboxylate (R04277, EC 3.1.1.57). Catalysed by 2-pyrone-4,6-dicarboxylate lactonase: AB3G31_09650.
  2-Hydroxy-2-hydropyrone-4,6-dicarboxylate <=> 2-Pyrone-4,6-dicarboxylate. 2-Hydroxy-2-hydropyrone-4,6-dicarboxylate + NADP+ <=> 2-Pyrone-4,6-dicarboxylate + NADPH + H+ (R04279, EC 1.1.1.312). Catalysed by 2-hydroxy-4-carboxymuconate semialdehyde hemiacetal dehydrogenase: AB3G31_09665.
  2-Bromomaleylacetate <=> 2-Maleylacetate. 2-Bromomaleylacetate + NADH + H+ <=> 2-Maleylacetate + NAD+ + Bromide (R07781, EC 1.3.1.32). Catalysed by maleylacetate reductase: AB3G31_03235.
  2,3,4,5-Tetrahydrodipicolinate <=> N-Succinyl-2-L-amino-6-oxoheptanedioate. Succinyl-CoA + 2,3,4,5-Tetrahydrodipicolinate + H2O <=> CoA + N-Succinyl-2-L-amino-6-oxoheptanedioate (R04365, EC 2.3.1.117). Catalysed by 2,3,4,5-tetrahydropyridine-2,6-dicarboxylate N-succinyltransferase: dapD (AB3G31_13115).
  N-Succinyl-LL-2,6-diaminoheptanedioate <=> N-Succinyl-2-L-amino-6-oxoheptanedioate. N-Succinyl-LL-2,6-diaminoheptanedioate + 2-Oxoglutarate <=> N-Succinyl-2-L-amino-6-oxoheptanedioate + L-Glutamate (R04475, EC 2.6.1.17). Catalysed by acetylornithine/N-succinyldiaminopimelate aminotransferase: AB3G31_17325; N-succinyldiaminopimelate aminotransferase: dapC (AB3G31_13110).
  4-Carboxy-4-hydroxy-2-oxoadipate <=> (1E,3E)-4-Hydroxybuta-1,3-diene-1,2,4-tricarboxylate. 4-Carboxy-4-hydroxy-2-oxoadipate <=> (1E)-4-Oxobut-1-ene-1,2,4-tricarboxylate + H2O (R04478, EC 4.2.1.83). Catalysed by 4-oxalmesaconate hydratase: AB3G31_09640.
  cis-4-Carboxymethylenebut-2-en-4-olide <=> 2-Maleylacetate. cis-4-Carboxymethylenebut-2-en-4-olide + H2O <=> 2-Maleylacetate (R03893, EC 3.1.1.45). Catalysed by carboxymethylenebutenolidase: AB3G31_01110, AB3G31_02040, AB3G31_08735.
  Ethanol <=> Acetaldehyde. Ethanol + 2 Ferricytochrome c <=> 2 Ferrocytochrome c + Acetaldehyde + 2 H+ (R05198, EC 1.1.2.8). Catalysed by alcohol dehydrogenase (cytochrome c): AB3G31_04845.
  2-Chloroethanol <=> Chloroacetaldehyde. 2-Chloroethanol + 2 Ferricytochrome c <=> Chloroacetaldehyde + 2 Ferrocytochrome c + 2 H+ (R05285, EC 1.1.2.8). Catalysed by alcohol dehydrogenase (cytochrome c): AB3G31_04845.
  Chloroacetic acid <=> Glycolate. Chloroacetic acid + H2O <=> Glycolate + Hydrochloric acid (R05287, EC 3.8.1.2). Catalysed by 2-haloacid dehalogenase: AB3G31_10095.
  4-Methylmuconolactone <=> 3-Methyl-cis,cis-hexadienedioate (R05300, EC 5.5.1.1). Catalysed by muconate cycloisomerase: AB3G31_14790.
  trans-3-Chloro-2-propene-1-ol <=> trans-3-Chloroallyl aldehyde. trans-3-Chloro-2-propene-1-ol + NAD+ <=> trans-3-Chloroallyl aldehyde + NADH + H+ (R05233, EC 1.1.1.1). Catalysed by S-(hydroxymethyl)glutathione dehydrogenase / alcohol dehydrogenase: AB3G31_03195, AB3G31_08905, AB3G31_14420.
  cis-3-Chloro-2-propene-1-ol <=> cis-3-Chloroallyl aldehyde. cis-3-Chloro-2-propene-1-ol + NAD+ <=> cis-3-Chloroallyl aldehyde + NADH + H+ (R05234, EC 1.1.1.1). Catalysed by S-(hydroxymethyl)glutathione dehydrogenase / alcohol dehydrogenase: AB3G31_03195, AB3G31_08905, AB3G31_14420.
  Benzoylacetyl-CoA <=> Benzoyl-CoA. Benzoylacetyl-CoA + CoA <=> Benzoyl-CoA + Acetyl-CoA (R05506, EC 2.3.1.16). Catalysed by acetyl-CoA acyltransferase: AB3G31_12085, AB3G31_02020.
  Phenylpropanoate <=> cis-3-(Carboxy-ethyl)-3,5-cyclo-hexadiene-1,2-diol. Phenylpropanoate + Oxygen + NADH + H+ <=> cis-3-(Carboxy-ethyl)-3,5-cyclo-hexadiene-1,2-diol + NAD+ (R06782, EC 1.14.12.19). Catalysed by 3-phenylpropionate/trans-cinnamate dioxygenase ferredoxin reductase component: AB3G31_07020; 3-phenylpropionate/trans-cinnamate dioxygenase ferredoxin component: AB3G31_08425, AB3G31_14975.
  4-Chlorocatechol <=> 3-Chloro-cis,cis-muconate. 4-Chlorocatechol + Oxygen <=> 3-Chloro-cis,cis-muconate (R04258, EC 1.13.11.1). Catalysed by catechol 1,2-dioxygenase: AB3G31_14800.
  Lactoyl-CoA <=> (S)-Lactate. Lactoyl-CoA + Acetate <=> (S)-Lactate + Acetyl-CoA (R05508, EC 2.8.3.1). Catalysed by propionate CoA-transferase: AB3G31_05745.
  cis-2-Chloro-4-carboxymethylenebut-2-en-1,4-olide <=> 2-Chloromaleylacetate. cis-2-Chloro-4-carboxymethylenebut-2-en-1,4-olide + H2O <=> 2-Chloromaleylacetate (R05511, EC 3.1.1.45). Catalysed by carboxymethylenebutenolidase: AB3G31_01110, AB3G31_02040, AB3G31_08735.
  trans-4-Carboxymethylenebut-2-en-4-olide <=> 2-Maleylacetate. trans-4-Carboxymethylenebut-2-en-4-olide + H2O <=> 2-Maleylacetate (R06838, EC 3.1.1.45). Catalysed by carboxymethylenebutenolidase: AB3G31_01110, AB3G31_02040, AB3G31_08735.
  1-Carboxybiuret <=> Urea-1,3-dicarboxylate. 1-Carboxybiuret + H2O <=> Urea-1,3-dicarboxylate + Ammonia (R12333, EC 3.5.1.131). Catalysed by 1-carboxybiuret hydrolase: AB3G31_19225.
  Urea-1-carboxylate <=> CO2. Urea-1-carboxylate + H2O <=> 2 CO2 + 2 Ammonia (R00005, EC 3.5.1.54). Catalysed by allophanate hydrolase: atzF (AB3G31_13460), atzF (AB3G31_19235).
  Biuret <=> Urea-1-carboxylate. Biuret + H2O <=> Urea-1-carboxylate + Ammonia (R05563, EC 3.5.1.84). Catalysed by biuret amidohydrolase: AB3G31_19190, AB3G31_19200.
  Ferulate <=> Feruloyl-CoA. Ferulate + CoA + ATP <=> Feruloyl-CoA + Products of ATP breakdown (R05744, EC 6.2.1.34). Catalysed by trans-feruloyl-CoA synthase: AB3G31_05725.
  2,5-Dichloro-carboxymethylenebut-2-en-4-olide <=> 2,5-Dichloro-4-oxohex-2-enedioate. 2,5-Dichloro-carboxymethylenebut-2-en-4-olide + H2O <=> 2,5-Dichloro-4-oxohex-2-enedioate (R06835, EC 3.1.1.45). Catalysed by carboxymethylenebutenolidase: AB3G31_01110, AB3G31_02040, AB3G31_08735.
  2,5-Dichloro-4-oxohex-2-enedioate <=> 2-Chloro-3-oxoadipate. 2,5-Dichloro-4-oxohex-2-enedioate + 2 NADH + 2 H+ <=> 2-Chloro-3-oxoadipate + Hydrochloric acid + 2 NAD+ (R06848, EC 1.3.1.32). Catalysed by maleylacetate reductase: AB3G31_03235.
  1-Hydroxymethylnaphthalene <=> 1-Naphthaldehyde. 1-Hydroxymethylnaphthalene + NAD+ <=> 1-Naphthaldehyde + NADH + H+ (R06917, EC 1.1.1.1). Catalysed by S-(hydroxymethyl)glutathione dehydrogenase / alcohol dehydrogenase: AB3G31_03195, AB3G31_08905, AB3G31_14420.
  (2-Naphthyl)methanol <=> 2-Naphthaldehyde. (2-Naphthyl)methanol + NAD+ <=> 2-Naphthaldehyde + NADH + H+ (R06927, EC 1.1.1.1). Catalysed by S-(hydroxymethyl)glutathione dehydrogenase / alcohol dehydrogenase: AB3G31_03195, AB3G31_08905, AB3G31_14420.
  Phenylacetonitrile <=> Phenylacetic acid. Phenylacetonitrile + 2 H2O <=> Phenylacetic acid + Ammonia (R07855, EC 3.5.5.1). Catalysed by nitrilase: AB3G31_11490.
  Benzonitrile <=> Benzoate. Benzonitrile + 2 H2O <=> Benzoate + Ammonia (R05591, EC 3.5.5.1). Catalysed by nitrilase: AB3G31_11490.
  Trinitrotoluene <=> 4-Hydroxylamino-2,6-dinitrotoluene. Trinitrotoluene + 2 NADPH + 2 H+ <=> 4-Hydroxylamino-2,6-dinitrotoluene + 2 NADP+ + H2O (R08014, EC 1.-.-.-). Catalysed by N-ethylmaleimide reductase: AB3G31_03130, AB3G31_17090.
  Trinitrotoluene <=> 4-Hydroxylamino-2,6-dinitrotoluene. Trinitrotoluene + 2 NADH + 2 H+ <=> 4-Hydroxylamino-2,6-dinitrotoluene + 2 NAD+ + H2O (R08017, EC 1.-.-.-). Catalysed by N-ethylmaleimide reductase: AB3G31_03130, AB3G31_17090.
  Trinitrotoluene <=> 2-Hydroxylamino-4,6-dinitrotoluene. Trinitrotoluene + 2 NADH + 2 H+ <=> 2-Hydroxylamino-4,6-dinitrotoluene + 2 NAD+ + H2O (R08042, EC 1.-.-.-). Catalysed by N-ethylmaleimide reductase: AB3G31_03130, AB3G31_17090.
  2-Fluorobenzoate <=> 2-Fluorocyclohexadiene-cis,cis-1,2-diol-1-carboxylate. 2-Fluorobenzoate + NADH + H+ + Oxygen <=> 2-Fluorocyclohexadiene-cis,cis-1,2-diol-1-carboxylate + NAD+ (R08100, EC 1.14.12.10). Catalysed by benzoate/toluate 1,2-dioxygenase subunit alpha: benA; benzoate/toluate 1,2-dioxygenase subunit beta: benB; benzoate/toluate 1,2-dioxygenase reductase component: benC.
  2-Fluorobenzoate <=> 6-Fluorocyclohexadiene-cis,cis-1,2-diol-1-carboxylate. 2-Fluorobenzoate + NADH + H+ + Oxygen <=> 6-Fluorocyclohexadiene-cis,cis-1,2-diol-1-carboxylate + NAD+ (R08101, EC 1.14.12.10). Catalysed by benzoate/toluate 1,2-dioxygenase subunit alpha: benA; benzoate/toluate 1,2-dioxygenase subunit beta: benB; benzoate/toluate 1,2-dioxygenase reductase component: benC.
  3-Fluorocatechol <=> 2-Fluoro-cis,cis-muconate. 3-Fluorocatechol + Oxygen <=> 2-Fluoro-cis,cis-muconate (R08114, EC 1.13.11.1). Catalysed by catechol 1,2-dioxygenase: AB3G31_14800.
  5-Fluoromuconolactone <=> 2-Maleylacetate. 5-Fluoromuconolactone + H2O <=> 2-Maleylacetate + Hydrofluoric acid (R08120, EC 3.1.1.45). Catalysed by carboxymethylenebutenolidase: AB3G31_01110, AB3G31_02040, AB3G31_08735.
  4-Fluorocatechol <=> 3-Fluoro-cis,cis-muconate. 4-Fluorocatechol + Oxygen <=> 3-Fluoro-cis,cis-muconate (R08115, EC 1.13.11.1). Catalysed by catechol 1,2-dioxygenase: AB3G31_14800.
  3-Fluoro-cis,cis-muconate <=> 4-Fluoromuconolactone (R08116, EC 5.5.1.1). Catalysed by muconate cycloisomerase: AB3G31_14790.
  4-Fluoromuconolactone <=> 2-Maleylacetate. 4-Fluoromuconolactone + H2O <=> 2-Maleylacetate + Hydrofluoric acid (R08121, EC 3.1.1.45). Catalysed by carboxymethylenebutenolidase: AB3G31_01110, AB3G31_02040, AB3G31_08735.
  3-Fluorobenzoate <=> 3-Fluorocyclohexadiene-cis,cis-1,2-diol-1-carboxylate. 3-Fluorobenzoate + NADH + Oxygen + H+ <=> 3-Fluorocyclohexadiene-cis,cis-1,2-diol-1-carboxylate + NAD+ (R08108, EC 1.14.12.10). Catalysed by benzoate/toluate 1,2-dioxygenase subunit alpha: benA; benzoate/toluate 1,2-dioxygenase subunit beta: benB; benzoate/toluate 1,2-dioxygenase reductase component: benC.
  3-Fluorocyclohexadiene-cis,cis-1,2-diol-1-carboxylate <=> 3-Fluorocatechol. 3-Fluorocyclohexadiene-cis,cis-1,2-diol-1-carboxylate + NAD+ <=> 3-Fluorocatechol + NADH + CO2 + H+ (R08111, EC 1.3.1.25). Catalysed by dihydroxycyclohexadiene carboxylate dehydrogenase: AB3G31_14830.
  3-Fluorobenzoate <=> 5-Fluorocyclohexadiene-cis,cis-1,2-diol-1-carboxylate. 3-Fluorobenzoate + NADH + H+ + Oxygen <=> 5-Fluorocyclohexadiene-cis,cis-1,2-diol-1-carboxylate + NAD+ (R08109, EC 1.14.12.10). Catalysed by benzoate/toluate 1,2-dioxygenase subunit alpha: benA; benzoate/toluate 1,2-dioxygenase subunit beta: benB; benzoate/toluate 1,2-dioxygenase reductase component: benC.
  5-Fluorocyclohexadiene-cis,cis-1,2-diol-1-carboxylate <=> 4-Fluorocatechol. 5-Fluorocyclohexadiene-cis,cis-1,2-diol-1-carboxylate + NAD+ <=> 4-Fluorocatechol + NADH + CO2 + H+ (R08112, EC 1.3.1.25). Catalysed by dihydroxycyclohexadiene carboxylate dehydrogenase: AB3G31_14830.
  4-Fluorobenzoate <=> 4-Fluorocyclohexadiene-cis,cis-1,2-diol-1-carboxylate. 4-Fluorobenzoate + NADH + H+ + Oxygen <=> 4-Fluorocyclohexadiene-cis,cis-1,2-diol-1-carboxylate + NAD+ (R08110, EC 1.14.12.10). Catalysed by benzoate/toluate 1,2-dioxygenase subunit alpha: benA; benzoate/toluate 1,2-dioxygenase subunit beta: benB; benzoate/toluate 1,2-dioxygenase reductase component: benC.
  4-Fluorocyclohexadiene-cis,cis-1,2-diol-1-carboxylate <=> 4-Fluorocatechol. 4-Fluorocyclohexadiene-cis,cis-1,2-diol-1-carboxylate + NAD+ <=> 4-Fluorocatechol + NADH + CO2 + H+ (R08113, EC 1.3.1.25). Catalysed by dihydroxycyclohexadiene carboxylate dehydrogenase: AB3G31_14830.
  L-Fucose <=> L-Fucono-1,5-lactone. L-Fucose + NAD+ <=> L-Fucono-1,5-lactone + NADH + H+ (R08926, EC 1.1.1.122). Catalysed by D-threo-aldose 1-dehydrogenase: AB3G31_13340.
  L-Fucono-1,5-lactone <=> L-Fuconate. L-Fucono-1,5-lactone + H2O <=> L-Fuconate (R10689, EC 3.1.1.120). Catalysed by L-fucono-1,5-lactonase: AB3G31_09565.
  L-Fuconate <=> 2-Dehydro-3-deoxy-L-fuconate. L-Fuconate <=> 2-Dehydro-3-deoxy-L-fuconate + H2O (R03688, EC 4.2.1.68). Catalysed by L-fuconate dehydratase: AB3G31_09570.
  2-Dehydro-3-deoxy-L-fuconate <=> 2,4-Diketo-3-deoxy-L-fuconate. 2-Dehydro-3-deoxy-L-fuconate + NAD+ <=> 2,4-Diketo-3-deoxy-L-fuconate + NADH + H+ (R10690, EC 1.1.1.434). Catalysed by 2-dehydro-3-deoxy-L-fuconate 4-dehydrogenase: AB3G31_01985.
  Tetrachlorocatechol <=> Tetrachloro-cis,cis-muconate. Tetrachlorocatechol + Oxygen <=> Tetrachloro-cis,cis-muconate (R09134, EC 1.13.11.1). Catalysed by catechol 1,2-dioxygenase: AB3G31_14800.
  2,3,5-Trichlorodienelactone <=> 2,3,5-Trichloromaleylacetate. 2,3,5-Trichlorodienelactone + H2O <=> 2,3,5-Trichloromaleylacetate (R09136, EC 3.1.1.45). Catalysed by carboxymethylenebutenolidase: AB3G31_01110, AB3G31_02040, AB3G31_08735.
  2,3,5-Trichloromaleylacetate <=> 2,4-Dichloro-3-oxoadipate. 2,3,5-Trichloromaleylacetate + 2 NADH + 2 H+ <=> 2,4-Dichloro-3-oxoadipate + 2 NAD+ + Hydrochloric acid (R09137, EC 1.3.1.32). Catalysed by maleylacetate reductase: AB3G31_03235.
  2,3,5-Trichloromaleylacetate <=> 2,4-Dichloro-3-oxoadipate. 2,3,5-Trichloromaleylacetate + 2 NADPH + 2 H+ <=> 2,4-Dichloro-3-oxoadipate + 2 NADP+ + Hydrochloric acid (R09138, EC 1.3.1.32). Catalysed by maleylacetate reductase: AB3G31_03235.
  3-Chloro-2-methyldienelactone <=> 3-Chloro-2-methylmaleylacetate. 3-Chloro-2-methyldienelactone + H2O <=> 3-Chloro-2-methylmaleylacetate (R09220, EC 3.1.1.45). Catalysed by carboxymethylenebutenolidase: AB3G31_01110, AB3G31_02040, AB3G31_08735.
  2-Chloro-5-methyl-cis-dienelactone <=> 2-Chloro-5-methylmaleylacetate. 2-Chloro-5-methyl-cis-dienelactone + H2O <=> 2-Chloro-5-methylmaleylacetate (R09222, EC 3.1.1.45). Catalysed by carboxymethylenebutenolidase: AB3G31_01110, AB3G31_02040, AB3G31_08735.
  2-Chloro-5-methylmaleylacetate <=> 5-Methylmaleylacetate. 2-Chloro-5-methylmaleylacetate + NADH + H+ <=> 5-Methylmaleylacetate + NAD+ + Hydrochloric acid (R09223, EC 1.3.1.32). Catalysed by maleylacetate reductase: AB3G31_03235.
  5-Methylmaleylacetate <=> 2-Methyl-3-oxoadipate. 5-Methylmaleylacetate + NADH + H+ <=> 2-Methyl-3-oxoadipate + NAD+ (R09224, EC 1.3.1.32). Catalysed by maleylacetate reductase: AB3G31_03235.
  3-O-Methylgallate <=> 2-Pyrone-4,6-dicarboxylate. 3-O-Methylgallate + Oxygen <=> 2-Pyrone-4,6-dicarboxylate + Methanol (R04280, EC 1.13.11.8). Catalysed by protocatechuate 4,5-dioxygenase, alpha chain: ligA, AB3G31_09750; protocatechuate 4,5-dioxygenase, beta chain: AB3G31_09660, AB3G31_09755.
  Gallate <=> (1E)-4-Oxobut-1-ene-1,2,4-tricarboxylate. Gallate + Oxygen <=> (1E)-4-Oxobut-1-ene-1,2,4-tricarboxylate (R09565, EC 1.13.11.57, 1.13.11.8). Catalysed by gallate dioxygenase: AB3G31_06095; protocatechuate 4,5-dioxygenase, alpha chain: ligA, AB3G31_09750; protocatechuate 4,5-dioxygenase, beta chain: AB3G31_09660, AB3G31_09755.
  3-O-Methylgallate <=> 4-Carboxy-2-hydroxy-6-methoxy-6-oxohexa-2,4-dienoate. 3-O-Methylgallate + Oxygen <=> 4-Carboxy-2-hydroxy-6-methoxy-6-oxohexa-2,4-dienoate (R09272, EC 1.13.11.8). Catalysed by protocatechuate 4,5-dioxygenase, alpha chain: ligA, AB3G31_09750; protocatechuate 4,5-dioxygenase, beta chain: AB3G31_09660, AB3G31_09755.
  3-Hydroxyaminophenol <=> Aminohydroquinone (R06988, EC 5.4.4.3). Catalysed by 3-(hydroxyamino)phenol mutase: glnA (AB3G31_16385).
  3-Hydroxyaminophenol <=> 4-Aminocatechol (R09284, EC 5.4.4.3). Catalysed by 3-(hydroxyamino)phenol mutase: glnA.
  1D-chiro-Inositol <=> 1-Keto-D-chiro-inositol. 1D-chiro-Inositol + NAD+ <=> 1-Keto-D-chiro-inositol + NADH + H+ (R09951, EC 1.1.1.369). Catalysed by myo-inositol 2-dehydrogenase / D-chiro-inositol 1-dehydrogenase: AB3G31_00685, iolG, AB3G31_07045, AB3G31_16045.
  1-Keto-D-chiro-inositol <=> 2,4,6/3,5-Pentahydroxycyclohexanone (R09952, EC 5.3.99.11). Catalysed by 2-keto-myo-inositol isomerase: AB3G31_07035.
  Methanesulfonic acid <=> Sulfite. Methanesulfonic acid + Reduced FMN + Oxygen <=> FMN + Sulfite + H2O + Formaldehyde (R10206, EC 1.14.14.34, 1.14.14.5). Catalysed by FMN reductase: ssuE (AB3G31_08755); alkanesulfonate monooxygenase: ssuD (AB3G31_08770), AB3G31_08810.
  Oxamate <=> Ammonia + Oxalate. Oxamate + H2O <=> Oxalate + Ammonia (R11617, EC 3.5.1.126). Catalysed by oxamate amidohydrolase: AB3G31_15290.
  beta-L-Fucopyranose <=> L-Fucono-1,5-lactone. beta-L-Fucopyranose + NADP+ <=> L-Fucono-1,5-lactone + NADPH + H+ (R13105, EC 1.1.1.435). Catalysed by L-fucose dehydrogenase: AB3G31_09560.
  3,24-Dioxocholest-4-en-26-oyl-CoA <=> 3-Oxochol-4-en-24-oyl-CoA. 3,24-Dioxocholest-4-en-26-oyl-CoA + CoA <=> 3-Oxochol-4-en-24-oyl-CoA + Propanoyl-CoA (R13467, EC 2.3.1.16). Catalysed by acetyl-CoA acyltransferase: AB3G31_12085, AB3G31_02020.
  3,22-Dioxochol-4-en-24-oyl-CoA <=> 3-Oxopregnene-20-carboxyl-CoA. 3,22-Dioxochol-4-en-24-oyl-CoA + CoA <=> 3-Oxopregnene-20-carboxyl-CoA + Acetyl-CoA (R13471, EC 2.3.1.16). Catalysed by acetyl-CoA acyltransferase: AB3G31_12085, AB3G31_02020.
  3-[(3aS,4S,5R,7aS)-5-Hydroxy-7a-methyl-1-oxooctahydro-1H-inden-4-yl]-3-oxopropanoyl-CoA <=> (3aS,4S,5R,7aS)-5-Hydroxy-7a-methyl-1-oxooctahydro-1H-indene-4-carboxyl-CoA + Acetyl-CoA. 3-[(3aS,4S,5R,7aS)-5-Hydroxy-7a-methyl-1-oxooctahydro-1H-inden-4-yl]-3-oxopropanoyl-CoA + CoA <=> (3aS,4S,5R,7aS)-5-Hydroxy-7a-methyl-1-oxooctahydro-1H-indene-4-carboxyl-CoA + Acetyl-CoA (R13479, EC 2.3.1.16). Catalysed by acetyl-CoA acyltransferase: AB3G31_12085, AB3G31_02020.
  9-Carboxy-6-methyl-3,7-dioxononanoyl-CoA <=> 7-Carboxy-4-methyl-5-oxoheptanoyl-CoA. 9-Carboxy-6-methyl-3,7-dioxononanoyl-CoA + CoA <=> 7-Carboxy-4-methyl-5-oxoheptanoyl-CoA + Acetyl-CoA (R13483, EC 2.3.1.16). Catalysed by acetyl-CoA acyltransferase: AB3G31_12085, AB3G31_02020.
  Guanidine <=> Carboxyguanidine. ATP + Guanidine + HCO3- <=> ADP + Orthophosphate + Carboxyguanidine (R13626, EC 6.3.4.26). Catalysed by urea/guanidine carboxylase: uca (AB3G31_13465).

[Other genes on the map]
  AB3G31_01575: RbsD/FucU domain-containing protein [K02431; EC 5.1.3.29]
  AB3G31_08070: RbsD/FucU domain-containing protein [K02431; EC 5.1.3.29]
  fdx (AB3G31_11125): (GenBank) ISC system 2Fe-2S type ferredoxin [K04755]

This pathway is Microbial metabolism in diverse environments - Rhodoferax sp. WC2427.
KEGG pathway rhof01120

[Modules complete in this genome]
  Pentose phosphate pathway, non-oxidative phase, fructose-6P => ribose-5P (M00007)
  Entner-Doudoroff pathway, glucose-6P => glyceraldehyde-3P + pyruvate (M00008)
  Assimilatory nitrate reduction, nitrate => ammonia (M00531)
  Benzoate degradation, benzoate => catechol / methylbenzoate => methylcatechol (M00551)
  Catechol ortho-cleavage, catechol => 3-oxoadipate (M00568)
  CAM (Crassulacean acid metabolism), dark (M00168)
